Energy Metabolism in Acidaminococcus fermentans DSM 20731
Subsystem of EMBL GEMs Acidaminococcus fermentans DSM 20731, a genome-scale metabolic model of Acidaminococcus fermentans DSM 20731. It holds 3 reactions and 2 genes.
The model file names no subsystems; reactions are grouped by the subsystem or pathway that their identifiers have in BiGG, VMH, KEGG or MetaCyc, so a group may be only a fragment of its pathway.

1. Quinon:iron(III) oxidoreductase
   2 Fe3+ [extracellular space] + Ubiquinol [cytosol] => 2 Fe2+ [extracellular space] + 2 H+ [extracellular space] + Ubiquinone [cytosol]

2. NADH dehydrogenase
   3 H+ [cytosol] + NADH [cytosol] + Ubiquinone [cytosol] => NAD+ [cytosol] + 2 H+ [extracellular space] + Ubiquinol [cytosol]
   Genes: ACFER_RS10010 [WP_012939287_1]

3. Succinate dehydrogenase cytochrome b
   FADH2 + Ubiquinone => FAD + Ubiquinol  (cytosol)
   Genes: ACFER_RS04790 [WP_012938287_1]

Genes: ACFER_RS10010, ACFER_RS04790